One subsystem of ccme_p (ZOROLOLO/Chroococcidiopsis_GEM), a genome-scale metabolic model of an organism or community that the file does not name: 8 reactions and 9 genes.

1. hydrogen-carbonate:L-glutamine amido-ligase (ADP-forming, carbamate-phosphorylating), EC 6.3.5.5
   H2O + 2 ATP + H2CO3 + L-Glutamine => Phosphate + 2 H+ + 2 ADP + Carbamoylphosphate + L-Glutamate  (cytosol)
   Genes: NZ_CP083761_1_1087 and NZ_CP083761_1_1668

2. Carbamoyl-phosphate:L-aspartate carbamoyltransferase, EC 2.1.3.2
   Carbamoylphosphate + L-Aspartate <=> Phosphate + H+ + N-Carbamoyl-L-aspartate  (cytosol)
   Genes: NZ_CP083761_1_2215

3. (S)-Dihydroorotate amidohydrolase, EC 3.5.2.3
   H2O + S-Dihydroorotate <=> H+ + N-Carbamoyl-L-aspartate  (cytosol)
   Genes: NZ_CP083761_1_3832 or NZ_CP083761_1_3835

4. rxn07456, EC 6.3.5.5
   NH3 + 2 ATP + H2CO3 => Phosphate + 2 H+ + 2 ADP + Carbamoylphosphate  (cytosol)
   Genes: NZ_CP083761_1_1087 and NZ_CP083761_1_1668

5. (S)-dihydroorotate:quinone oxidoreductase, EC 1.3.5.2
   S-Dihydroorotate + Ubiquinone-8 => Orotate + Ubiquinol-8  (cytosol)
   Genes: NZ_CP083761_1_4840

6. Orotidine-5'-phosphate:diphosphate phospho-alpha-D-ribosyl-transferase, EC 2.4.2.10
   PRPP + Orotate => PPi + H+ + Orotidylic acid  (cytosol)
   Genes: NZ_CP083761_1_1276 or NZ_CP083761_1_5501

7. orotidine-5'-phosphate carboxy-lyase (UMP-forming), EC 4.1.1.23
   H+ + Orotidylic acid => CO2 + UMP  (cytosol)
   Genes: NZ_CP083761_1_1225 or NZ_CP083761_1_5501

8. 5-fluorouridine monophosphate:diphosphate phospho-alpha-D-ribosyl-transferase, EC 2.4.2.10
   PRPP + 5-FU => PPi + 5-Fluorouridine monophosphate  (cytosol)
   Genes: NZ_CP083761_1_1276 or NZ_CP083761_1_5501

Subsystem: UMP biosynthesis II